A KEGG organism pathway
Organism: Chlamydia trachomatis L2b/Ams5 (Prokaryotes > Bacteria > Chlamydiota > Chlamydia)
The steps and any description are KEGG's general ones. This genome's genes are matched to them by orthology.

Reaction sequence 1:
(1) Phosphatidate => CDP-diacylglycerol. CTP + Phosphatidate <=> Diphosphate + CDP-diacylglycerol (R01799, EC 2.7.7.41). Catalysed by phosphatidate cytidylyltransferase: L2BAMS5_00471.
(2) CDP-diacylglycerol => Phosphatidylserine. CDP-diacylglycerol + L-Serine <=> CMP + Phosphatidylserine (R01800, EC 2.7.8.8). Catalysed by CDP-diacylglycerol---serine O-phosphatidyltransferase: L2BAMS5_00880.
(3) Phosphatidylserine => Phosphatidylethanolamine. Phosphatidylserine <=> Phosphatidylethanolamine + CO2 (R02055, EC 4.1.1.65). Catalysed by phosphatidylserine decarboxylase: L2BAMS5_00739.

Further reactions:
sn-Glycerol 3-phosphate <=> Glycerone phosphate. sn-Glycerol 3-phosphate + NAD+ <=> Glycerone phosphate + NADH + H+ (R00842, EC 1.1.1.94). Catalysed by glycerol-3-phosphate dehydrogenase (NAD(P)+): L2BAMS5_00755.
1-Acyl-sn-glycerol 3-phosphate => Phosphatidate. Phosphatidate + CoA <=> 1-Acyl-sn-glycerol 3-phosphate + Acyl-CoA (R02241, EC 2.3.1.51). Catalysed by 1-acyl-sn-glycerol-3-phosphate acyltransferase: L2BAMS5_00473, L2BAMS5_00824.
sn-Glycerol 3-phosphate <=> Glycerone phosphate. sn-Glycerol 3-phosphate + NADP+ <=> Glycerone phosphate + NADPH + H+ (R00844, EC 1.1.1.94). Catalysed by glycerol-3-phosphate dehydrogenase (NAD(P)+): L2BAMS5_00755.
sn-Glycerol 3-phosphate => 1-Acyl-sn-glycerol 3-phosphate. sn-Glycerol 3-phosphate + Acyl-CoA <=> 1-Acyl-sn-glycerol 3-phosphate + CoA (R00851, EC 2.3.1.15). Catalysed by glycerol-3-phosphate O-acyltransferase: L2BAMS5_00858.
CDP-diacylglycerol => Phosphatidylglycerophosphate. CDP-diacylglycerol + sn-Glycerol 3-phosphate <=> CMP + Phosphatidylglycerophosphate (R01801, EC 2.7.8.5). Catalysed by CDP-diacylglycerol---glycerol-3-phosphate 3-phosphatidyltransferase: L2BAMS5_00521, L2BAMS5_00846.

Name of this pathway: Glycerophospholipid metabolism - Chlamydia trachomatis L2b/Ams5
KEGG pathway ctlz00564
Class: Metabolism > Lipid metabolism

Modules complete in this genome:
Phosphatidylethanolamine (PE) biosynthesis, PA => PS => PE (M00093)
